# Histidine metabolism - Zymomonas mobilis subsp. mobilis NRRL B-12526
KEGG pathway zmr00340
Organism: Zymomonas mobilis subsp. mobilis NRRL B-12526 (Prokaryotes > Bacteria > Alphaproteobacteria > Zymomonas)
Projected from a reference pathway through KEGG orthologs, so not all of it need apply to this organism.
Class: Metabolism > Amino acid metabolism

[Histidine biosynthesis, PRPP => histidine (module M00026, complete in this genome)]
(1) 5-Phospho-alpha-D-ribose 1-diphosphate <=> 1-(5-Phospho-D-ribosyl)-ATP. 1-(5-Phospho-D-ribosyl)-ATP + Diphosphate <=> ATP + 5-Phospho-alpha-D-ribose 1-diphosphate (R01071, EC 2.4.2.17). Catalysed by ATP phosphoribosyltransferase: hisG (A254_01605); ATP phosphoribosyltransferase regulatory subunit: hisZ (A254_01474).
(2) 1-(5-Phospho-D-ribosyl)-ATP => Phosphoribosyl-AMP. 1-(5-Phospho-D-ribosyl)-ATP + H2O <=> Phosphoribosyl-AMP + Diphosphate (R04035, EC 3.6.1.31). Catalysed by phosphoribosyl-ATP pyrophosphohydrolase: hisE (A254_01646).
(3) Phosphoribosyl-AMP => 5-(5-Phospho-D-ribosylaminoformimino)-1-(5-phosphoribosyl)-imidazole-4-carboxamide. Phosphoribosyl-AMP + H2O <=> 5-(5-Phospho-D-ribosylaminoformimino)-1-(5-phosphoribosyl)-imidazole-4-carboxamide (R04037, EC 3.5.4.19). Catalysed by phosphoribosyl-AMP cyclohydrolase: A254_00156.
(4) 5-(5-Phospho-D-ribosylaminoformimino)-1-(5-phosphoribosyl)-imidazole-4-carboxamide <=> N-(5'-Phospho-D-1'-ribulosylformimino)-5-amino-1-(5''-phospho-D-ribosyl)-4-imidazolecarboxamide (R04640, EC 5.3.1.16). Catalysed by phosphoribosylformimino-5-aminoimidazole carboxamide ribotide isomerase: hisA (A254_01644).
(5) N-(5'-Phospho-D-1'-ribulosylformimino)-5-amino-1-(5''-phospho-D-ribosyl)-4-imidazolecarboxamide => D-erythro-1-(Imidazol-4-yl)glycerol 3-phosphate. N-(5'-Phospho-D-1'-ribulosylformimino)-5-amino-1-(5''-phospho-D-ribosyl)-4-imidazolecarboxamide + L-Glutamine <=> D-erythro-1-(Imidazol-4-yl)glycerol 3-phosphate + 1-(5'-Phosphoribosyl)-5-amino-4-imidazolecarboxamide + L-Glutamate (R04558, EC 4.3.2.10). Catalysed by imidazole glycerol-phosphate synthase subunit HisF: hisF (A254_01645); imidazole glycerol-phosphate synthase subunit HisH: hisH1 (A254_01643).
(6) D-erythro-1-(Imidazol-4-yl)glycerol 3-phosphate => 3-(Imidazol-4-yl)-2-oxopropyl phosphate. D-erythro-1-(Imidazol-4-yl)glycerol 3-phosphate <=> 3-(Imidazol-4-yl)-2-oxopropyl phosphate + H2O (R03457, EC 4.2.1.19). Catalysed by imidazoleglycerol-phosphate dehydratase: hisB (A254_01642).
(7) 3-(Imidazol-4-yl)-2-oxopropyl phosphate <=> L-Histidinol phosphate. L-Histidinol phosphate + 2-Oxoglutarate <=> 3-(Imidazol-4-yl)-2-oxopropyl phosphate + L-Glutamate (R03243, EC 2.6.1.9). Catalysed by histidinol-phosphate aminotransferase: hisC (A254_01204), A254_00710, hisC2 (A254_00844).
(8) L-Histidinol phosphate => L-Histidinol. L-Histidinol phosphate + H2O <=> L-Histidinol + Orthophosphate (R03013, EC 3.1.3.15). Catalysed by histidinol-phosphatase: hisN (A254_01629).
(9) L-Histidinol => L-Histidinal. L-Histidinol + NAD+ <=> L-Histidinal + NADH + H+ (R03012, EC 1.1.1.23). Catalysed by histidinol dehydrogenase: hisD (A254_01604).
(10) L-Histidinal => L-Histidine. L-Histidinal + H2O + NAD+ <=> L-Histidine + NADH + H+ (R01163, EC 1.1.1.23). Catalysed by histidinol dehydrogenase: hisD.

[Compounds on the reference map, across all species]
L-Glutamate; 2-Oxoglutarate; L-Aspartate; 5-Phospho-alpha-D-ribose 1-diphosphate; L-Histidine; Carnosine; Histamine; N-Formimino-L-glutamate; Urocanate; L-Histidinol; N-Formyl-L-aspartate; N-Formyl-L-glutamate; L-Histidinol phosphate; N(pi)-Methyl-L-histidine; beta-Alanyl-N(pi)-methyl-L-histidine; 3-(Imidazol-4-yl)-2-oxopropyl phosphate; L-Histidinal; 1-(5-Phospho-D-ribosyl)-ATP; Phosphoribosyl-AMP; Imidazole-4-acetate; Imidazol-5-yl-pyruvate; N-Formimino-L-aspartate; 4-Imidazolone-5-propanoate; 1-(5-Phosphoribosyl)imidazole-4-acetate; D-erythro-1-(Imidazol-4-yl)glycerol 3-phosphate; 1-(5'-Phosphoribosyl)-5-amino-4-imidazolecarboxamide; 5-(5-Phospho-D-ribosylaminoformimino)-1-(5-phosphoribosyl)-imidazole-4-carboxamide; N-(5'-Phospho-D-1'-ribulosylformimino)-5-amino-1-(5''-phospho-D-ribosyl)-4-imidazolecarboxamide; N-Methylhistamine; Imidazole-4-acetaldehyde; (1-Ribosylimidazole)-4-acetate; 4-Imidazolone-5-acetate; 4-(beta-Acetylaminoethyl)imidazole; Hydantoin-5-propionate; Imidazole lactate; Ergothioneine; Thiourocanic acid; 4-Oxoglutaramate; Hercynine; Methylimidazole acetaldehyde; Methylimidazoleacetic acid; N-Carbamyl-L-glutamate; Isoglutamine; Formylisoglutamine; Dihydrourocanate; S-(Hercyn-2-yl)-L-cysteine S-oxide; gamma-L-Glutamyl-S-(hercyn-2-yl)-L-cysteine S-oxide

[Modules complete in this genome]
* Histidine biosynthesis, PRPP => histidine (M00026)

[Related pathways]
* Pentose phosphate pathway; Purine metabolism; Alanine, aspartate and glutamate metabolism
